One subsystem of AGORA2 Staphylococcus aureus subsp aureus DSM 20231, a genome-scale metabolic model of Staphylococcus aureus subsp aureus DSM 20231, version 2.01: 124 reactions and 11 genes.

1. 2-methylpropionyl-ACPmalonyl-[acyl-carrier-protein] C-acyltransferase (decarboxylating), EC 2.3.1.41
   2-methylpropionyl-ACP,isobutyryl-ACP + H+ + Malonyl-[acyl-carrier protein] → 4-methyl-3-oxo-pentanoyl-ACP + acyl carrier protein + CO2  (cytosol)
   Genes: AA076_RS04820 and AA076_RS04815

2. 4-methyl-3-oxo-pentanoyl-ACPNADP+ oxidoreductase, EC 1.1.1.100
   4-methyl-3-oxo-pentanoyl-ACP + H+ + NADPH ⇌ 4-methyl-3-hydroxy-pentanoyl-ACP + NADP+  (cytosol)
   Genes: AA076_RS06125

3. 3-methylbutanoyl-ACPmalonyl-[acyl-carrier-protein] C-acyltransferase (decarboxylating), EC 2.3.1.41
   3-methylbutanoyl-ACP,isovaleryl-ACP + H+ + Malonyl-[acyl-carrier protein] → 5-methyl-3-oxo-hexanoyl-ACP + acyl carrier protein + CO2  (cytosol)
   Genes: AA076_RS04815 and AA076_RS04820

4. 5-methyl-3-oxo-hexanoyl-ACPNADP+ oxidoreductase, EC 1.1.1.100
   5-methyl-3-oxo-hexanoyl-ACP + H+ + NADPH ⇌ 5-methyl-3-hydroxy-hexanoyl-ACP + NADP+  (cytosol)
   Genes: AA076_RS06125

5. 5-methyl-3-hydroxy-hexanoyl-ACP hydro-lyase, EC 4.2.1.59
   5-methyl-3-hydroxy-hexanoyl-ACP → 5-methyl-trans-hex-2-enoyl-ACP + H2O  (cytosol)

6. 5-methyl-trans-hex-2-enoyl-ACPNAD+ oxidoreductase (A-specific), EC 1.3.1.9
   5-methyl-trans-hex-2-enoyl-ACP + H+ + NADH → 5-methyl-hexanoyl-ACP + NAD+  (cytosol)
   Genes: AA076_RS04950

7. 5-methyl-hexanoyl-ACPmalonyl-[acyl-carrier-protein] C-acyltransferase (decarboxylating), EC 2.3.1.41
   5-methyl-hexanoyl-ACP + H+ + Malonyl-[acyl-carrier protein] → 7-methyl-3-oxo-octanoyl-ACP + acyl carrier protein + CO2  (cytosol)
   Genes: AA076_RS04820 and AA076_RS04815

8. 7-methyl-3-oxo-octanoyl-ACPNADP+ oxidoreductase, EC 1.1.1.100
   7-methyl-3-oxo-octanoyl-ACP + H+ + NADPH ⇌ 7-methyl-3-hydroxy-octanoyl-ACP + NADP+  (cytosol)
   Genes: AA076_RS06125

9. 7-methyl-3-hydroxy-octanoyl-ACP hydro-lyase, EC 4.2.1.59
   7-methyl-3-hydroxy-octanoyl-ACP → 7-methyl-trans-oct-2-enoyl-ACP + H2O  (cytosol)

10. 7-methyl-trans-oct-2-enoyl-ACPNAD+ oxidoreductase (A-specific), EC 1.3.1.9
   7-methyl-trans-oct-2-enoyl-ACP + H+ + NADH → 7-methyl-octanoyl-ACP + NAD+  (cytosol)
   Genes: AA076_RS04950

11. 7-methyl-octanoyl-ACPmalonyl-[acyl-carrier-protein] C-acyltransferase (decarboxylating), EC 2.3.1.41
   7-methyl-octanoyl-ACP + H+ + Malonyl-[acyl-carrier protein] → 9-methyl-3-oxo-decanoyl-ACP + acyl carrier protein + CO2  (cytosol)
   Genes: AA076_RS04820 and AA076_RS04815

12. 9-methyl-3-oxo-decanoyl-ACPNADP+ oxidoreductase, EC 1.1.1.100
   9-methyl-3-oxo-decanoyl-ACP + H+ + NADPH ⇌ 9-methyl-3-hydroxy-decanoyl-ACP + NADP+  (cytosol)
   Genes: AA076_RS06125

13. 9-methyl-3-hydroxy-decanoyl-ACP hydro-lyase, EC 4.2.1.59
   9-methyl-3-hydroxy-decanoyl-ACP → 9-methyl-trans-dec-2-enoyl-ACP + H2O  (cytosol)

14. 9-methyl-trans-dec-2-enoyl-ACPNAD+ oxidoreductase (A-specific), EC 1.3.1.9
   9-methyl-trans-dec-2-enoyl-ACP + H+ + NADH → 9-methyl-decanoyl-ACP + NAD+  (cytosol)
   Genes: AA076_RS04950

15. 9-methyl-decanoyl-ACPmalonyl-[acyl-carrier-protein] C-acyltransferase (decarboxylating), EC 2.3.1.41
   9-methyl-decanoyl-ACP + H+ + Malonyl-[acyl-carrier protein] → 11-methyl-3-oxo-dodecanoyl-ACP + acyl carrier protein + CO2  (cytosol)
   Genes: AA076_RS04815 and AA076_RS04820

16. 11-methyl-3-oxo-dodecanoyl-ACPNADP+ oxidoreductase, EC 1.1.1.100
   11-methyl-3-oxo-dodecanoyl-ACP + H+ + NADPH ⇌ 11-methyl-3-hydroxy-dodecanoyl-ACP + NADP+  (cytosol)
   Genes: AA076_RS06125

17. 11-methyl-3-hydroxy-dodecanoyl-ACP hydro-lyase, EC 4.2.1.59
   11-methyl-3-hydroxy-dodecanoyl-ACP → 11-methyl-trans-dodec-2-enoyl-ACP + H2O  (cytosol)

18. 11-methyl-trans-dodec-2-enoyl-ACPNAD+ oxidoreductase (A-specific), EC 1.3.1.9
   11-methyl-trans-dodec-2-enoyl-ACP + H+ + NADH → 11-methyl-dodecanoyl-ACP + NAD+  (cytosol)
   Genes: AA076_RS04950

19. 11-methyl-dodecanoyl-ACPmalonyl-[acyl-carrier-protein] C-acyltransferase (decarboxylating), EC 2.3.1.41
   11-methyl-dodecanoyl-ACP + H+ + Malonyl-[acyl-carrier protein] → 13-methyl-3-oxo-tetra-decanoyl-ACP + acyl carrier protein + CO2  (cytosol)
   Genes: AA076_RS04820 and AA076_RS04815

20. 13-methyl-3-oxo-tetra-decanoyl-ACPNADP+ oxidoreductase, EC 1.1.1.100
   13-methyl-3-oxo-tetra-decanoyl-ACP + H+ + NADPH ⇌ 13-methyl-3-hydroxy-tetra-decanoyl-ACP + NADP+  (cytosol)
   Genes: AA076_RS06125

21. 13-methyl-3-hydroxy-tetra-decanoyl-ACP hydro-lyase, EC 4.2.1.59
   13-methyl-3-hydroxy-tetra-decanoyl-ACP → 13-methyl-trans-tetra-dec-2-enoyl-ACP + H2O  (cytosol)

22. 13-methyl-trans-tetra-dec-2-enoyl-ACPNAD+ oxidoreductase (A-specific), EC 1.3.1.9
   13-methyl-trans-tetra-dec-2-enoyl-ACP + H+ + NADH → 13-methyl-tetra-decanoyl-ACP + NAD+  (cytosol)
   Genes: AA076_RS04950

23. 13-methyl-tetra-decanoyl-ACPmalonyl-[acyl-carrier-protein] C-acyltransferase (decarboxylating), EC 2.3.1.41
   13-methyl-tetra-decanoyl-ACP + H+ + Malonyl-[acyl-carrier protein] → 15-methyl-3-oxo-hexa-decanoyl-ACP + acyl carrier protein + CO2  (cytosol)
   Genes: AA076_RS04820 and AA076_RS04815

24. 15-methyl-3-oxo-hexa-decanoyl-ACPNADP+ oxidoreductase, EC 1.1.1.100
   15-methyl-3-oxo-hexa-decanoyl-ACP + H+ + NADPH ⇌ 15-methyl-3-hydroxy-hexa-decanoyl-ACP + NADP+  (cytosol)
   Genes: AA076_RS06125

25. 15-methyl-3-hydroxy-hexa-decanoyl-ACP hydro-lyase, EC 4.2.1.59
   15-methyl-3-hydroxy-hexa-decanoyl-ACP → 15-methyl-trans-hexa-dec-2-enoyl-ACP + H2O  (cytosol)

26. 15-methyl-trans-hexa-dec-2-enoyl-ACPNAD+ oxidoreductase (A-specific), EC 1.3.1.9
   15-methyl-trans-hexa-dec-2-enoyl-ACP + H+ + NADH → 15-methyl-hexa-decanoyl-ACP + NAD+  (cytosol)
   Genes: AA076_RS04950

27. 4-methyl-3-oxo-hexanoyl-ACPmalonyl-[acyl-carrier-protein] C-acyltransferase (decarboxylating), EC 2.3.1.41
   2-methylbutanoyl-ACP,2-methylbutyryl-ACP + H+ + Malonyl-[acyl-carrier protein] → 4-methyl-3-oxo-hexanoyl-ACP + acyl carrier protein + CO2  (cytosol)
   Genes: AA076_RS04820 and AA076_RS04815

28. 4-methyl-3-oxo-hexanoyl-ACPNADP+ oxidoreductase, EC 1.1.1.100
   4-methyl-3-oxo-hexanoyl-ACP + H+ + NADPH ⇌ 4-methyl-3-hydroxy-hexanoyl-ACP + NADP+  (cytosol)
   Genes: AA076_RS06125

29. 4-methyl-3-hydroxy-hexanoyl-ACP hydro-lyase, EC 4.2.1.59
   4-methyl-3-hydroxy-hexanoyl-ACP → 4-methyl-trans-hex-2-enoyl-ACP + H2O  (cytosol)

30. 4-methyl-trans-hex-2-enoyl-ACPNAD+ oxidoreductase (A-specific), EC 1.3.1.9
   4-methyl-trans-hex-2-enoyl-ACP + H+ + NADH → 4-methyl-hexanoyl-ACP + NAD+  (cytosol)
   Genes: AA076_RS04950

31. 4-methyl-hexanoyl-ACPmalonyl-[acyl-carrier-protein] C-acyltransferase (decarboxylating), EC 2.3.1.41
   4-methyl-hexanoyl-ACP + H+ + Malonyl-[acyl-carrier protein] → 6-methyl-3-oxo-octanoyl-ACP + acyl carrier protein + CO2  (cytosol)
   Genes: AA076_RS04820 and AA076_RS04815

32. 6-methyl-3-oxo-octanoyl-ACPNADP+ oxidoreductase, EC 1.1.1.100
   6-methyl-3-oxo-octanoyl-ACP + H+ + NADPH ⇌ 6-methyl-3-hydroxy-octanoyl-ACP + NADP+  (cytosol)
   Genes: AA076_RS06125

33. 6-methyl-3-hydroxy-octanoyl-ACP hydro-lyase, EC 4.2.1.59
   6-methyl-3-hydroxy-octanoyl-ACP → 6-methyl-trans-oct-2-enoyl-ACP + H2O  (cytosol)

34. 6-methyl-trans-oct-2-enoyl-ACPNAD+ oxidoreductase (A-specific), EC 1.3.1.9
   6-methyl-trans-oct-2-enoyl-ACP + H+ + NADH → 6-methyl-octanoyl-ACP + NAD+  (cytosol)
   Genes: AA076_RS04950

35. 6-methyl-octanoyl-ACPmalonyl-[acyl-carrier-protein] C-acyltransferase (decarboxylating), EC 2.3.1.41
   6-methyl-octanoyl-ACP + H+ + Malonyl-[acyl-carrier protein] → 8-methyl-3-oxo-decanoyl-ACP + acyl carrier protein + CO2  (cytosol)
   Genes: AA076_RS04815 and AA076_RS04820

36. 8-methyl-3-oxo-decanoyl-ACPNADP+ oxidoreductase, EC 1.1.1.100
   8-methyl-3-oxo-decanoyl-ACP + H+ + NADPH ⇌ 8-methyl-3-hydroxy-decanoyl-ACP + NADP+  (cytosol)
   Genes: AA076_RS06125

37. 8-methyl-3-hydroxy-decanoyl-ACP hydro-lyase, EC 4.2.1.59
   8-methyl-3-hydroxy-decanoyl-ACP → 8-methyl-trans-dec-2-enoyl-ACP + H2O  (cytosol)

38. 8-methyl-trans-dec-2-enoyl-ACPNAD+ oxidoreductase (A-specific), EC 1.3.1.9
   8-methyl-trans-dec-2-enoyl-ACP + H+ + NADH → 8-methyl-decanoyl-ACP + NAD+  (cytosol)
   Genes: AA076_RS04950

39. 8-methyl-decanoyl-ACPmalonyl-[acyl-carrier-protein] C-acyltransferase (decarboxylating), EC 2.3.1.41
   8-methyl-decanoyl-ACP + H+ + Malonyl-[acyl-carrier protein] → 10-methyl-3-oxo-dodecanoyl-ACP + acyl carrier protein + CO2  (cytosol)
   Genes: AA076_RS04815 and AA076_RS04820

40. 10-methyl-3-oxo-dodecanoyl-ACPNADP+ oxidoreductase, EC 1.1.1.100
   10-methyl-3-oxo-dodecanoyl-ACP + H+ + NADPH ⇌ 10-methyl-3-hydroxy-dodecanoyl-ACP + NADP+  (cytosol)
   Genes: AA076_RS06125

41. 10-methyl-3-hydroxy-dodecanoyl-ACP hydro-lyase, EC 4.2.1.59
   10-methyl-3-hydroxy-dodecanoyl-ACP → 10-methyl-trans-dodec-2-enoyl-ACP + H2O  (cytosol)

42. 10-methyl-trans-dodec-2-enoyl-ACPNAD+ oxidoreductase (A-specific), EC 1.3.1.9
   10-methyl-trans-dodec-2-enoyl-ACP + H+ + NADH → 10-methyl-dodecanoyl-ACP + NAD+  (cytosol)
   Genes: AA076_RS04950

43. 10-methyl-dodecanoyl-ACPmalonyl-[acyl-carrier-protein] C-acyltransferase (decarboxylating), EC 2.3.1.41
   10-methyl-dodecanoyl-ACP + H+ + Malonyl-[acyl-carrier protein] → 12-methyl-3-oxo-tetra-decanoyl-ACP + acyl carrier protein + CO2  (cytosol)
   Genes: AA076_RS04815 and AA076_RS04820

44. 12-methyl-3-oxo-tetra-decanoyl-ACPNADP+ oxidoreductase, EC 1.1.1.100
   12-methyl-3-oxo-tetra-decanoyl-ACP + H+ + NADPH ⇌ 12-methyl-3-hydroxy-tetra-decanoyl-ACP + NADP+  (cytosol)
   Genes: AA076_RS06125

45. 12-methyl-3-hydroxy-tetra-decanoyl-ACP hydro-lyase, EC 4.2.1.59
   12-methyl-3-hydroxy-tetra-decanoyl-ACP → 12-methyl-trans-tetra-dec-2-enoyl-ACP + H2O  (cytosol)

46. 12-methyl-trans-tetra-dec-2-enoyl-ACPNAD+ oxidoreductase (A-specific), EC 1.3.1.9
   12-methyl-trans-tetra-dec-2-enoyl-ACP + H+ + NADH → 12-methyl-tetra-decanoyl-ACP + NAD+  (cytosol)
   Genes: AA076_RS04950

47. 12-methyl-tetra-decanoyl-ACPmalonyl-[acyl-carrier-protein] C-acyltransferase (decarboxylating), EC 2.3.1.41
   12-methyl-tetra-decanoyl-ACP + H+ + Malonyl-[acyl-carrier protein] → 14-methyl-3-oxo-hexa-decanoyl-ACP + acyl carrier protein + CO2  (cytosol)
   Genes: AA076_RS04815 and AA076_RS04820

48. 14-methyl-3-oxo-hexa-decanoyl-ACPNADP+ oxidoreductase, EC 1.1.1.100
   14-methyl-3-oxo-hexa-decanoyl-ACP + H+ + NADPH ⇌ 14-methyl-3-hydroxy-hexa-decanoyl-ACP + NADP+  (cytosol)
   Genes: AA076_RS06125

49. 14-methyl-3-hydroxy-hexa-decanoyl-ACP hydro-lyase, EC 4.2.1.59
   14-methyl-3-hydroxy-hexa-decanoyl-ACP → 14-methyl-trans-hexa-dec-2-enoyl-ACP + H2O  (cytosol)

50. 14-methyl-trans-hexa-dec-2-enoyl-ACPNAD+ oxidoreductase (A-specific), EC 1.3.1.9
   14-methyl-trans-hexa-dec-2-enoyl-ACP + H+ + NADH → 14-methyl-hexa-decanoyl-ACP + NAD+  (cytosol)
   Genes: AA076_RS04950

51. acyl-CoA dehydrogenase (octanoyl-CoA), reversed, EC 1.3.8.7, 1.3.8.8
   H+ + NADH + trans-Oct-2-enoyl-CoA → NAD+ + Octanoyl-CoA (n-C8:0CoA)  (cytosol)
   Genes: AA076_RS11650 or AA076_RS00655

52. acyl-CoA dehydrogenase (decanoyl-CoA), reversed, EC 1.3.8.7, 1.3.8.8
   trans-Dec-2-enoyl-CoA + H+ + NADH → Decanoyl-CoA (n-C10:0CoA) + NAD+  (cytosol)
   Genes: AA076_RS11650 or AA076_RS00655

53. acyl-CoA dehydrogenase (dodecanoyl-CoA), reversed, EC 1.3.8.7, 1.3.8.8
   trans-Dodec-2-enoyl-CoA + H+ + NADH → Dodecanoyl-CoA (n-C12:0CoA) + NAD+  (cytosol)
   Genes: AA076_RS11650 or AA076_RS00655

54. acyl-CoA dehydrogenase (tetradecanoyl-CoA), reversed, EC 1.3.8.7, 1.3.8.8
   H+ + NADH + trans-Tetradec-2-enoyl-CoA → NAD+ + Tetradecanoyl-CoA (n-C14:0CoA)  (cytosol)
   Genes: AA076_RS11650 or AA076_RS00655

55. acyl-CoA dehydrogenase (hexadecanoyl-CoA), irreversible, EC 1.3.8.7, 1.3.8.8
   H+ + trans-Hexadec-2-enoyl-CoA + NADH → NAD+ + Palmitoyl-CoA (n-C16:0CoA)  (cytosol)
   Genes: AA076_RS11650 or AA076_RS00655

56. 10-methyl-trans-undec-2-enoyl-ACPNAD+ oxidoreductase (A-specific), EC 1.3.1.9
   10-methyl-trans-undec-2-enoyl-ACP + H+ + NADH → 10-methyl-undecanoyl-ACP + NAD+  (cytosol)
   Genes: AA076_RS04950

57. 10-methyl-undecanoyl-ACPmalonyl-[acyl-carrier-protein] C-acyltransferase (decarboxylating), EC 2.3.1.41
   10-methyl-undecanoyl-ACP + H+ + Malonyl-[acyl-carrier protein] → 12-methyl-3-oxo-tridecanoyl-ACP + acyl carrier protein + CO2  (cytosol)
   Genes: AA076_RS04820 and AA076_RS04815

58. 12-methyl-3-oxo-tridecanoyl-ACPNADP+ oxidoreductase, EC 1.1.1.100
   12-methyl-3-oxo-tridecanoyl-ACP + H+ + NADPH ⇌ 12-methyl-3-hydroxy-tridecanoyl-ACP + NADP+  (cytosol)
   Genes: AA076_RS06125

59. 12-methyl-trans-tridec-2-enoyl-ACPNAD+ oxidoreductase (A-specific), EC 1.3.1.9
   12-methyl-trans-tridec-2-enoyl-ACP + H+ + NADH → 12-methyl-tridecanoyl-ACP + NAD+  (cytosol)
   Genes: AA076_RS04950

60. 12-methyl-tridecanoyl-ACPmalonyl-[acyl-carrier-protein] C-acyltransferase (decarboxylating), EC 2.3.1.41
   12-methyl-tridecanoyl-ACP + H+ + Malonyl-[acyl-carrier protein] → 14-methyl-3-oxo-pentadecanoyl-ACP + acyl carrier protein + CO2  (cytosol)
   Genes: AA076_RS04820 and AA076_RS04815

61. 14-methyl-3-oxo-pentadecanoyl-ACPNADP+ oxidoreductase, EC 1.1.1.100
   14-methyl-3-oxo-pentadecanoyl-ACP + H+ + NADPH ⇌ 14-methyl-3-hydroxy-pentadecanoyl-ACP + NADP+  (cytosol)
   Genes: AA076_RS06125

62. 14-methyl-trans-pentadec-2-enoyl-ACPNAD+ oxidoreductase (A-specific), EC 1.3.1.9
   14-methyl-trans-pentadec-2-enoyl-ACP + H+ + NADH → 14-methyl-pentadecanoyl-ACP + NAD+  (cytosol)
   Genes: AA076_RS04950

63. 4-methyl-trans-pent-2-enoyl-ACPNAD+ oxidoreductase (A-specific), EC 1.3.1.9
   4-methyl-trans-pent-2-enoyl-ACP + H+ + NADH → 4-methyl-pentanoyl-ACP + NAD+  (cytosol)
   Genes: AA076_RS04950

64. 4-methyl-pentanoyl-ACPmalonyl-[acyl-carrier-protein] C-acyltransferase (decarboxylating), EC 2.3.1.41
   4-methyl-pentanoyl-ACP + H+ + Malonyl-[acyl-carrier protein] → 6-methyl-3-oxo-heptanoyl-ACP + acyl carrier protein + CO2  (cytosol)
   Genes: AA076_RS04815 and AA076_RS04820

65. 6-methyl-3-oxo-heptanoyl-ACPNADP+ oxidoreductase, EC 1.1.1.100
   6-methyl-3-oxo-heptanoyl-ACP + H+ + NADPH ⇌ 6-methyl-3-hydroxy-heptanoyl-ACP + NADP+  (cytosol)
   Genes: AA076_RS06125

66. 6-methyl-trans-hept-2-enoyl-ACPNAD+ oxidoreductase (A-specific), EC 1.3.1.9
   6-methyl-trans-hept-2-enoyl-ACP + H+ + NADH → 6-methyl-heptanoyl-ACP + NAD+  (cytosol)
   Genes: AA076_RS04950

67. 6-methyl-heptanoyl-ACPmalonyl-[acyl-carrier-protein] C-acyltransferase (decarboxylating), EC 2.3.1.41
   6-methyl-heptanoyl-ACP + H+ + Malonyl-[acyl-carrier protein] → 8-methyl-3-oxo-nonanoyl-ACP + acyl carrier protein + CO2  (cytosol)
   Genes: AA076_RS04820 and AA076_RS04815

68. 8-methyl-3-oxo-nonanoyl-ACPNADP+ oxidoreductase, EC 1.1.1.100
   8-methyl-3-oxo-nonanoyl-ACP + H+ + NADPH ⇌ 8-methyl-3-hydroxy-nonanoyl-ACP + NADP+  (cytosol)
   Genes: AA076_RS06125

69. 8-methyl-trans-non-2-enoyl-ACPNAD+ oxidoreductase (A-specific), EC 1.3.1.9
   8-methyl-trans-non-2-enoyl-ACP + H+ + NADH → 8-methyl-nonanoyl-ACP + NAD+  (cytosol)
   Genes: AA076_RS04950

70. 8-methyl-nonanoyl-ACPmalonyl-[acyl-carrier-protein] C-acyltransferase (decarboxylating), EC 2.3.1.41
   8-methyl-nonanoyl-ACP + H+ + Malonyl-[acyl-carrier protein] → 10-methyl-3-oxo-undecanoyl-ACP + acyl carrier protein + CO2  (cytosol)
   Genes: AA076_RS04820 and AA076_RS04815

71. 10-methyl-3-oxo-undecanoyl-ACPNADP+ oxidoreductase, EC 1.1.1.100
   10-methyl-3-oxo-undecanoyl-ACP + H+ + NADPH ⇌ 10-methyl-3-hydroxy-undecanoyl-ACP + NADP+  (cytosol)
   Genes: AA076_RS06125

72. 2-Methylprop-2-enoyl-CoA (2-Methylbut-2-enoyl-CoA), EC 4.2.1.17
   2-methylcrotonoyl-CoA(4-) + H2O ⇌ (2S,3S)-3-hydroxy-2-methylbutanoyl-CoA(4-)  (cytosol)
   Genes: AA076_RS00925

73. 3-hydroxyacyl-CoA dehydrogenase (2-Methylacetoacetyl-CoA), EC 1.1.1.35
   (2S,3S)-3-hydroxy-2-methylbutanoyl-CoA(4-) + NAD+ ⇌ 2-methylacetoacetyl-CoA(4-) + H+ + NADH  (cytosol)
   Genes: (AA076_RS00925 or AA076_RS11980) and AA076_RS00925

74. Fatty-Acid- Coenzyme A Ligase (Tetradecanoate), EC 6.2.1.3
   ATP + CoA + tetradecanoate (n-C14:0) → AMP + Diphosphate + Tetradecanoyl-CoA (n-C14:0CoA)  (cytosol)
   Genes: AA076_RS02765 or AA076_RS00675 or AA076_RS00935

75. C160 Fatty Acid Activation, EC 6.2.1.3
   ATP + CoA + Hexadecanoate (n-C16:0) → AMP + Palmitoyl-CoA (n-C16:0CoA) + Diphosphate  (cytosol)
   Genes: AA076_RS00675 or AA076_RS02765 or AA076_RS00935

76. Fatty-Acid- Coenzyme A Ligase (Hexadecenoate)
   ATP + CoA + Hexadecenoate (n-C16:1) ⇌ AMP + Hexadecenoyl-CoA (n-C16:1CoA) + Diphosphate  (cytosol)
   Genes: AA076_RS00935 or AA076_RS00675 or AA076_RS02765

77. C180 Fatty Acid Activation, EC 6.2.1.3
   ATP + CoA + octadecanoate (n-C18:0) → AMP + Diphosphate + Stearoyl-CoA (n-C18:0CoA)  (cytosol)
   Genes: AA076_RS02765 or AA076_RS00675 or AA076_RS00935

78. C181 Fatty Acid Activation, EC 6.2.1.3
   ATP + CoA + octadecenoate (n-C18:1) → AMP + Octadecenoyl-CoA (n-C18:1CoA) + Diphosphate  (cytosol)
   Genes: AA076_RS02765 or AA076_RS00675 or AA076_RS00935

79. fatty-acid--CoA ligase (ANTEISO15), EC 6.2.1.3
   ATP + CoA + Fatty acid (Anteiso-C15:0) ⇌ fa4coa,Anteiso-C15:0 CoA Anteisopentadecanoyl-CoA + AMP + Diphosphate  (cytosol)
   Genes: AA076_RS00675 or AA076_RS02765 or AA076_RS00935

80. fatty-acid--CoA ligase (ANTEISO17), EC 6.2.1.3
   ATP + CoA + Fatty acid (Anteiso-C17:0) ⇌ fa12coa,Anteiso-C17:0 CoA Anteisoheptadecanoyl-CoA + AMP + Diphosphate  (cytosol)
   Genes: AA076_RS00935 or AA076_RS00675 or AA076_RS02765

81. fatty-acid--CoA ligase (ISO14), EC 6.2.1.3
   ATP + CoA + Fatty acid (Iso-C14:0) ⇌ AMP + fa1coa,Iso-C14:0 CoA Isotetradecanoyl-CoA + Diphosphate  (cytosol)
   Genes: AA076_RS00935 or AA076_RS02765 or AA076_RS00675

82. fatty-acid--CoA ligase (ISO15), EC 6.2.1.3
   ATP + CoA + Fatty acid (Iso-C15:0) ⇌ AMP + fa3coa,Iso-C15:0 CoA Isopentadecanoyl-CoA + Diphosphate  (cytosol)
   Genes: AA076_RS00935 or AA076_RS00675 or AA076_RS02765

83. fatty-acid--CoA ligase (ISO16), EC 6.2.1.3
   ATP + CoA + Fatty acid (iso-C16:0) ⇌ AMP + fa6coa,Iso-C16:0 CoA Isohexadecanoyl-CoA + Diphosphate  (cytosol)
   Genes: AA076_RS00935 or AA076_RS02765 or AA076_RS00675

84. fatty-acid--CoA ligase (ISO17), EC 6.2.1.3
   ATP + CoA + Fatty acid (Iso-C17:0) ⇌ AMP + fa11coa, Iso-C17:0 CoA Isoheptadecanoyl-CoA + Diphosphate  (cytosol)
   Genes: AA076_RS00675 or AA076_RS02765 or AA076_RS00935

85. 3-hydroxyacyl-CoA dehydrogenase (acetoacetyl-CoA), EC 1.1.1.35
   Acetoacetyl-CoA + H+ + NADH ⇌ (S)-3-hydroxybutanoyl-CoA(4-) + NAD+  (cytosol)
   Genes: AA076_RS00925 and (AA076_RS00925 or AA076_RS11980)

86. 3-hydroxyacyl-CoA dehydrogenase (3-oxohexanoyl-CoA), EC 1.1.1.35
   3-Oxohexanoyl-CoA + H+ + NADH ⇌ (S)-3-Hydroxyhexanoyl-CoA + NAD+  (cytosol)
   Genes: AA076_RS00925 and (AA076_RS00925 or AA076_RS11980)

87. 3-hydroxyacyl-CoA dehydrogenase (3-oxooctanoyl-CoA), EC 1.1.1.35
   3-Oxooctanoyl-CoA + H+ + NADH ⇌ (S)-3-Hydroxyoctanoyl-CoA + NAD+  (cytosol)
   Genes: AA076_RS00925 and (AA076_RS00925 or AA076_RS11980)

88. 3-hydroxyacyl-CoA dehydrogenase (3-oxodecanoyl-CoA), EC 1.1.1.35
   3-Oxodecanoyl-CoA + H+ + NADH ⇌ (S)-3-Hydroxydecanoyl-CoA + NAD+  (cytosol)
   Genes: AA076_RS00925 and (AA076_RS00925 or AA076_RS11980)

89. 3-hydroxyacyl-CoA dehydrogenase (3-oxododecanoyl-CoA), EC 1.1.1.35
   3-Oxododecanoyl-CoA + H+ + NADH ⇌ (S)-3-Hydroxydodecanoyl-CoA + NAD+  (cytosol)
   Genes: AA076_RS00925 and (AA076_RS11980 or AA076_RS00925)

90. 3-hydroxyacyl-CoA dehydrogenase (3-oxotetradecanoyl-CoA), EC 1.1.1.35
   3-Oxotetradecanoyl-CoA + H+ + NADH ⇌ (S)-3-Hydroxytetradecanoyl-CoA + NAD+  (cytosol)
   Genes: AA076_RS00925 and (AA076_RS00925 or AA076_RS11980)

91. 3-hydroxyacyl-CoA dehydrogenase (3-oxohexadecanoyl-CoA), EC 1.1.1.35
   3-oxopalmitoyl-CoA(4-) + H+ + NADH ⇌ (S)-3-Hydroxyhexadecanoyl-CoA + NAD+  (cytosol)
   Genes: (AA076_RS00925 or AA076_RS11980) and AA076_RS00925

92. 3-hydroxyadipyl-CoA dehydrogenase (NADH), EC 1.1.1.35
   (3S)-3-Hydroxyadipyl-CoA + NAD+ → H+ + NADH + 3-Oxoadipyl-CoA  (cytosol)
   Genes: AA076_RS00925 and (AA076_RS11980 or AA076_RS00925)

93. beta-ketoacyl-ACP synthase, EC 2.3.1.41
   Acetyl-ACP + H+ + Malonyl-[acyl-carrier protein] → acyl carrier protein + Acetoacetyl-ACP + CO2  (cytosol)
   Genes: AA076_RS04820 and AA076_RS04815

94. 3-oxoacyl-[acyl-carrier-protein] reductase (n-C4:0), EC 1.1.1.100
   Acetoacetyl-ACP + H+ + NADPH ⇌ (3R)-3-Hydroxyacyl-[acyl-carrier protein] + NADP+  (cytosol)
   Genes: AA076_RS06125

95. 3-hydroxyacyl-[acyl-carrier-protein] dehydratase (n-C4:0), EC 4.2.1.59
   (3R)-3-Hydroxyacyl-[acyl-carrier protein] → But-2-enoyl-[acyl-carrier protein] + H2O  (cytosol)

96. enoyl-[acyl-carrier-protein] reductase (NADH) (n-C4:0), EC 1.3.1.9
   But-2-enoyl-[acyl-carrier protein] + H+ + NADH → Butyryl-ACP (n-C4:0ACP) + NAD+  (cytosol)
   Genes: AA076_RS04950

97. 3-oxoacyl-[acyl-carrier-protein] synthase (n-C6:0), EC 2.3.1.41
   Butyryl-ACP (n-C4:0ACP) + H+ + Malonyl-[acyl-carrier protein] → 3-Oxohexanoyl-[acyl-carrier protein] + acyl carrier protein + CO2  (cytosol)
   Genes: AA076_RS04815 and AA076_RS04820

98. 3-oxoacyl-[acyl-carrier-protein] reductase (n-C6:0), EC 1.1.1.100
   3-Oxohexanoyl-[acyl-carrier protein] + H+ + NADPH ⇌ (R)-3-Hydroxyhexanoyl-[acyl-carrier protein] + NADP+  (cytosol)
   Genes: AA076_RS06125

99. 3-hydroxyacyl-[acyl-carrier-protein] dehydratase (n-C6:0), EC 4.2.1.59
   (R)-3-Hydroxyhexanoyl-[acyl-carrier protein] → H2O + trans-Hex-2-enoyl-[acyl-carrier protein]  (cytosol)

100. enoyl-[acyl-carrier-protein] reductase (NADH) (n-C6:0), EC 1.3.1.9
   H+ + NADH + trans-Hex-2-enoyl-[acyl-carrier protein] → Hexanoyl-ACP (n-C6:0ACP) + NAD+  (cytosol)
   Genes: AA076_RS04950

101. 3-oxoacyl-[acyl-carrier-protein] synthase (n-C8:0), EC 2.3.1.41
   H+ + Hexanoyl-ACP (n-C6:0ACP) + Malonyl-[acyl-carrier protein] → 3-Oxooctanoyl-[acyl-carrier protein] + acyl carrier protein + CO2  (cytosol)
   Genes: AA076_RS04815 and AA076_RS04820

102. 3-oxoacyl-[acyl-carrier-protein] reductase (n-C8:0), EC 1.1.1.100
   3-Oxooctanoyl-[acyl-carrier protein] + H+ + NADPH ⇌ (R)-3-Hydroxyoctanoyl-[acyl-carrier protein] + NADP+  (cytosol)
   Genes: AA076_RS06125

103. 3-hydroxyacyl-[acyl-carrier-protein] dehydratase (n-C8:0), EC 4.2.1.59
   (R)-3-Hydroxyoctanoyl-[acyl-carrier protein] → H2O + trans-Oct-2-enoyl-[acyl-carrier protein]  (cytosol)

104. enoyl-[acyl-carrier-protein] reductase (NADH) (n-C8:0), EC 1.3.1.9
   H+ + NADH + trans-Oct-2-enoyl-[acyl-carrier protein] → NAD+ + Octanoyl-ACP (n-C8:0ACP)  (cytosol)
   Genes: AA076_RS04950

105. 3-oxoacyl-[acyl-carrier-protein] synthase (n-C10:0), EC 2.3.1.41
   H+ + Malonyl-[acyl-carrier protein] + Octanoyl-ACP (n-C8:0ACP) → 3-Oxodecanoyl-[acyl-carrier protein] + acyl carrier protein + CO2  (cytosol)
   Genes: AA076_RS04820 and AA076_RS04815

106. 3-oxoacyl-[acyl-carrier-protein] reductase (n-C10:0), EC 1.1.1.100
   3-Oxodecanoyl-[acyl-carrier protein] + H+ + NADPH ⇌ (R)-3-Hydroxydecanoyl-[acyl-carrier protein] + NADP+  (cytosol)
   Genes: AA076_RS06125

107. 3-hydroxyacyl-[acyl-carrier-protein] dehydratase (n-C10:0), EC 4.2.1.59
   (R)-3-Hydroxydecanoyl-[acyl-carrier protein] → H2O + trans-Dec-2-enoyl-[acyl-carrier protein]  (cytosol)

108. enoyl-[acyl-carrier-protein] reductase (NADH) (n-C10:0), EC 1.3.1.9
   H+ + NADH + trans-Dec-2-enoyl-[acyl-carrier protein] → Decanoyl-ACP (n-C10:0ACP) + NAD+  (cytosol)
   Genes: AA076_RS04950

109. 3-oxoacyl-[acyl-carrier-protein] synthase (n-C12:0), EC 2.3.1.41
   Decanoyl-ACP (n-C10:0ACP) + H+ + Malonyl-[acyl-carrier protein] → 3-Oxododecanoyl-[acyl-carrier protein] + acyl carrier protein + CO2  (cytosol)
   Genes: AA076_RS04820 and AA076_RS04815

110. 3-oxoacyl-[acyl-carrier-protein] reductase (n-C12:0), EC 1.1.1.100
   3-Oxododecanoyl-[acyl-carrier protein] + H+ + NADPH ⇌ (R)-3-Hydroxydodecanoyl-[acyl-carrier protein] + NADP+  (cytosol)
   Genes: AA076_RS06125

111. 3-hydroxyacyl-[acyl-carrier-protein] dehydratase (n-C12:0), EC 4.2.1.59
   (R)-3-Hydroxydodecanoyl-[acyl-carrier protein] → H2O + trans-Dodec-2-enoyl-[acyl-carrier protein]  (cytosol)

112. enoyl-[acyl-carrier-protein] reductase (NADH) (n-C12:0), EC 1.3.1.9
   H+ + NADH + trans-Dodec-2-enoyl-[acyl-carrier protein] → Dodecanoyl-ACP (n-C12:0ACP) + NAD+  (cytosol)
   Genes: AA076_RS04950

113. 3-oxoacyl-[acyl-carrier-protein] synthase (n-C14:0), EC 2.3.1.41
   Dodecanoyl-ACP (n-C12:0ACP) + H+ + Malonyl-[acyl-carrier protein] → 3-Oxotetradecanoyl-[acyl-carrier protein] + acyl carrier protein + CO2  (cytosol)
   Genes: AA076_RS04815 and AA076_RS04820

114. 3-oxoacyl-[acyl-carrier-protein] reductase (n-C14:0), EC 1.1.1.100
   3-Oxotetradecanoyl-[acyl-carrier protein] + H+ + NADPH ⇌ (R)-3-Hydroxytetradecanoyl-[acyl-carrier protein] + NADP+  (cytosol)
   Genes: AA076_RS06125

115. 3-hydroxyacyl-[acyl-carrier-protein] dehydratase (n-C14:0), EC 4.2.1.59
   (R)-3-Hydroxytetradecanoyl-[acyl-carrier protein] → H2O + trans-Tetradec-2-enoyl-[acyl-carrier protein]  (cytosol)

116. enoyl-[acyl-carrier-protein] reductase (NADH) (n-C14:0), EC 1.3.1.9
   H+ + NADH + trans-Tetradec-2-enoyl-[acyl-carrier protein] → Myristoyl-ACP (n-C14:0ACP) + NAD+  (cytosol)
   Genes: AA076_RS04950

117. 3-oxoacyl-[acyl-carrier-protein] synthase (n-C16:0), EC 2.3.1.41
   H+ + Malonyl-[acyl-carrier protein] + Myristoyl-ACP (n-C14:0ACP) → 3-Oxohexadecanoyl-[acyl-carrier protein] + acyl carrier protein + CO2  (cytosol)
   Genes: AA076_RS04815 and AA076_RS04820

118. 3-oxoacyl-[acyl-carrier-protein] reductase (n-C16:0), EC 1.1.1.100
   3-Oxohexadecanoyl-[acyl-carrier protein] + H+ + NADPH ⇌ R-3-hydroxypalmitoyl-[acyl-carrier protein] + NADP+  (cytosol)
   Genes: AA076_RS06125

119. 3-hydroxyacyl-[acyl-carrier-protein] dehydratase (n-C16:0), EC 4.2.1.59
   R-3-hydroxypalmitoyl-[acyl-carrier protein] → H2O + trans-Hexadec-2-enoyl-[acyl-carrier protein]  (cytosol)

120. enoyl-[acyl-carrier-protein] reductase (NADH) (n-C16:0), EC 1.3.1.9
   H+ + NADH + trans-Hexadec-2-enoyl-[acyl-carrier protein] → NAD+ + Palmitoyl-ACP (n-C16:0ACP)  (cytosol)
   Genes: AA076_RS04950

121. 3-oxoacyl-[acyl-carrier-protein] synthase (n-C18:0), EC 2.3.1.41
   H+ + Malonyl-[acyl-carrier protein] + Palmitoyl-ACP (n-C16:0ACP) → 3-Oxooctadecanoyl-[acyl-carrier protein] + acyl carrier protein + CO2  (cytosol)
   Genes: AA076_RS04815 and AA076_RS04820

122. 3-oxoacyl-[acyl-carrier-protein] reductase (n-C18:0), EC 1.1.1.100
   3-Oxooctadecanoyl-[acyl-carrier protein] + H+ + NADPH ⇌ (R)-3-Hydroxyoctadecanoyl-[acyl-carrier protein] + NADP+  (cytosol)
   Genes: AA076_RS06125

123. 3-hydroxyacyl-[acyl-carrier-protein] dehydratase (n-C18:0), EC 4.2.1.59
   (R)-3-Hydroxyoctadecanoyl-[acyl-carrier protein] → H2O + trans-octadec-2-enoyl-[acyl-carrier protein]  (cytosol)

124. enoyl-[acyl-carrier-protein] reductase (NADH) (n-C18:0), EC 1.3.1.9
   H+ + NADH + trans-octadec-2-enoyl-[acyl-carrier protein] → NAD+ + Octadecanoyl-ACP (n-C18:0ACP)  (cytosol)
   Genes: AA076_RS04950

Genes: AA076_RS06125, AA076_RS04820, AA076_RS04815, AA076_RS11650, AA076_RS00655, AA076_RS04950, AA076_RS00925, AA076_RS02765, AA076_RS00675, AA076_RS00935, AA076_RS11980

Subsystem: Fatty acid synthesis